One subsystem of EMBL GEMs Gemmatimonas aurantiaca T 27, a genome-scale metabolic model of Gemmatimonas aurantiaca T 27: 9 reactions and 14 genes.
The model file names no subsystems; reactions are grouped by the subsystem or pathway that their identifiers have in BiGG, VMH, KEGG or MetaCyc, so a group may be only a fragment of its pathway.

reaction | equation | compartment | EC | gene rule | PMID
D-serine dehydrogenase | Nicotinamide adenine dinucleotide phosphate + D-Serine <=> 2-Aminomalonate semialdehyde + H+ + Nicotinamide adenine dinucleotide phosphate - reduced | cytosol | - | WP_012682400.1 | -
L-serine dehydrogenase | Nicotinamide adenine dinucleotide phosphate + L-Serine <=> 2-Aminomalonate semialdehyde + H+ + Nicotinamide adenine dinucleotide phosphate - reduced | cytosol | 1.1.1.276 | WP_012682400.1 or WP_015895194.1 | -
Glycine hydroxymethyltransferase, reversible | L-Serine + 5,6,7,8-Tetrahydrofolate <=> Glycine + H2O + 5,10-Methylenetetrahydrofolate | cytosol | 2.1.2.1 | WP_012682784.1 | -
Glycine C-acetyltransferase | Acetyl-CoA + Glycine <=> L-2-Amino-3-oxobutanoate + Coenzyme A | cytosol | 2.3.1.37 | WP_012682145.1 | -
Glycerate kinase | ATP + (R)-Glycerate => D-Glycerate 2-phosphate + ADP + H+ | cytosol | 2.7.1.31 | WP_083765645.1 | -
Phosphoglycerate dehydrogenase | 3-Phospho-D-glycerate + Nicotinamide adenine dinucleotide => 3-Phosphohydroxypyruvate + H+ + Nicotinamide adenine dinucleotide - reduced | cytosol | 1.1.1.95 | WP_012681685.1 | -
Phosphoserine transaminase | 3-Phosphohydroxypyruvate + L-Glutamate => 2-Oxoglutarate + O-Phospho-L-serine | cytosol | 2.6.1.52 | WP_012681682.1 | -
L-serine deaminase | L-Serine => Ammonium + Pyruvate | cytosol | 4.3.1.19 | WP_012681663.1 or WP_012682731.1 or WP_015894317.1 or WP_015894504.1 or (WP_012682318.1 and WP_012682319.1) | -
L-threonine dehydrogenase | Nicotinamide adenine dinucleotide + L-Threonine => L-2-Amino-3-oxobutanoate + H+ + Nicotinamide adenine dinucleotide - reduced | cytosol | 1.1.1.103 | WP_012682146.1 | -

Genes: WP_012682400.1, WP_012682784.1, WP_012682145.1, WP_083765645.1, WP_015895194.1, WP_012681685.1, WP_012681682.1, WP_012681663.1, WP_012682731.1, WP_015894317.1, WP_015894504.1, WP_012682318.1, WP_012682319.1, WP_012682146.1

Subsystem: Glycine and Serine Metabolism